Pathway: Biosynthesis of secondary metabolites - Bacteroides fragilis BOB25 (part 2 of 2)
KEGG pathway bfb01110
Organism: Bacteroides fragilis BOB25 (Prokaryotes > Bacteria > Bacteroidota > Bacteroides)
Projected from a reference pathway through KEGG orthologs, so not all of it need apply to this organism.

## Further reactions
Amylose <=> Starch (R02110, EC 2.4.1.18). Catalysed by 1,4-alpha-glucan branching enzyme: VU15_09735.
L-Arogenate <=> L-Phenylalanine. L-Arogenate <=> L-Phenylalanine + H2O + CO2 (R00691, EC 4.2.1.51). Catalysed by prephenate dehydratase: VU15_17675.
trans,trans-Farnesyl diphosphate <=> di-trans,poly-cis-Undecaprenyl diphosphate. trans,trans-Farnesyl diphosphate + 8 Isopentenyl diphosphate <=> di-trans,poly-cis-Undecaprenyl diphosphate + 8 Diphosphate (R06447, EC 2.5.1.31). Catalysed by undecaprenyl diphosphate synthase: VU15_01760.
trans,trans-Farnesyl diphosphate <=> all-trans-Octaprenyl diphosphate. trans,trans-Farnesyl diphosphate + 5 Isopentenyl diphosphate <=> all-trans-Octaprenyl diphosphate + 5 Diphosphate (R09248, EC 2.5.1.90). Catalysed by octaprenyl-diphosphate synthase: VU15_00085.
Acyl-carrier protein + Malonyl-CoA <=> Malonyl-[acyl-carrier protein]. Malonyl-CoA + Acyl-carrier protein <=> CoA + Malonyl-[acyl-carrier protein] (R01626, EC 2.3.1.39). Catalysed by [acyl-carrier-protein] S-malonyltransferase: VU15_09795.
Acetyl-CoA <=> Malonyl-CoA. ATP + Acetyl-CoA + HCO3- <=> ADP + Orthophosphate + Malonyl-CoA (R00742, EC 6.4.1.2). Catalysed by acetyl-CoA carboxylase, biotin carboxylase subunit: VU15_15810.
Acetate <=> Acetyl-CoA. ATP + Acetate + CoA <=> AMP + Diphosphate + Acetyl-CoA (R00235, EC 6.2.1.1). Catalysed by acetyl-CoA synthetase: VU15_01820.
cis-beta-D-Glucosyl-2-hydroxycinnamate <=> cis-2-Hydroxycinnamate. cis-beta-D-Glucosyl-2-hydroxycinnamate + H2O <=> cis-2-Hydroxycinnamate + D-Glucose (R04998, EC 3.2.1.21). Catalysed by beta-glucosidase: VU15_00975, VU15_01260, VU15_03505, VU15_03545, VU15_03990, VU15_13020, VU15_17150, VU15_20240.
Malonyl-CoA <=> Dodecanoyl-[acyl-carrier protein]. Malonyl-CoA + Acetyl-CoA <=> Dodecanoyl-[acyl-carrier protein] (R11671). Catalysed by 3-oxoacyl-[acyl-carrier protein] reductase: VU15_05980, VU15_18910; enoyl-[acyl-carrier protein] reductase I: VU15_04160; [acyl-carrier-protein] S-malonyltransferase: VU15_09795.
L-Aspartate <=> Oxaloacetate. L-Aspartate + 2-Oxoglutarate <=> Oxaloacetate + L-Glutamate (R00355, EC 2.6.1.1). Catalysed by aspartate aminotransferase: VU15_02150, VU15_06690.
Oxaloacetate <=> Phosphoenolpyruvate. ATP + Oxaloacetate <=> ADP + Phosphoenolpyruvate + CO2 (R00341, EC 4.1.1.49). Catalysed by phosphoenolpyruvate carboxykinase (ATP): VU15_20645.
Pyruvate <=> Phosphoenolpyruvate. ATP + Pyruvate <=> ADP + Phosphoenolpyruvate (R00200, EC 2.7.1.40). Catalysed by pyruvate kinase: VU15_20790.
Pyruvate <=> Acetyl-CoA. Pyruvate + CoA + NAD+ <=> Acetyl-CoA + CO2 + NADH + H+ (R00209, EC 1.2.1.104). Catalysed by dihydrolipoyl dehydrogenase: VU15_06840, VU15_21415.
Pyruvate <=> Acetyl-CoA. 2 Reduced ferredoxin + Acetyl-CoA + CO2 + 2 H+ <=> 2 Oxidized ferredoxin + Pyruvate + CoA (R01196, EC 1.2.7.1, 1.2.7.11). Catalysed by 2-oxoglutarate/2-oxoacid ferredoxin oxidoreductase subunit alpha: VU15_06955, VU15_20620; 2-oxoglutarate/2-oxoacid ferredoxin oxidoreductase subunit beta: VU15_06950, VU15_20625; pyruvate-ferredoxin/flavodoxin oxidoreductase: VU15_14880.
L-Tyrosine <=> 3-(4-Hydroxyphenyl)pyruvate. L-Tyrosine + 2-Oxoglutarate <=> 3-(4-Hydroxyphenyl)pyruvate + L-Glutamate (R00734, EC 2.6.1.1, 2.6.1.9). Catalysed by aspartate aminotransferase: VU15_02150, VU15_06690; histidinol-phosphate aminotransferase: VU15_13625.
Dimethylallyl diphosphate <=> tRNA containing 6-isopentenyladenosine. Dimethylallyl diphosphate + tRNA adenine <=> Diphosphate + tRNA containing 6-isopentenyladenosine (R01122, EC 2.5.1.75). Catalysed by tRNA dimethylallyltransferase: VU15_03825, VU15_04375.
Dimethylallyl diphosphate <=> 1-Hydroxy-2-methyl-2-butenyl 4-diphosphate. Dimethylallyl diphosphate + 2 Oxidized ferredoxin + H2O <=> 1-Hydroxy-2-methyl-2-butenyl 4-diphosphate + 2 Reduced ferredoxin + 2 H+ (R08210, EC 1.17.7.4). Catalysed by 4-hydroxy-3-methylbut-2-en-1-yl diphosphate reductase: VU15_16785.
L-Histidine <=> Histamine. L-Histidine <=> Histamine + CO2 (R01167, EC 4.1.1.22). Catalysed by histidine decarboxylase: VU15_06230.
2-Oxoglutarate <=> Succinyl-CoA. 2 Reduced ferredoxin + Succinyl-CoA + CO2 + 2 H+ <=> 2 Oxidized ferredoxin + 2-Oxoglutarate + CoA (R01197, EC 1.2.7.11, 1.2.7.3). Catalysed by 2-oxoglutarate/2-oxoacid ferredoxin oxidoreductase subunit alpha: VU15_06955, VU15_20620; 2-oxoglutarate/2-oxoacid ferredoxin oxidoreductase subunit beta: VU15_06950, VU15_20625; 2-oxoglutarate ferredoxin oxidoreductase subunit delta: VU15_06960; 2-oxoglutarate ferredoxin oxidoreductase subunit gamma: VU15_06945.
2-Oxoglutarate <=> Succinyl-CoA. 2-Oxoglutarate + CoA + NAD+ <=> Succinyl-CoA + CO2 + NADH + H+ (R08549, EC 1.2.1.105). Catalysed by dihydrolipoyl dehydrogenase: VU15_06840, VU15_21415; 2-oxoglutarate dehydrogenase E2 component (dihydrolipoamide succinyltransferase): VU15_06850.
L-Glutamate <=> 2-Oxoglutarate. 2 L-Glutamate + NADP+ <=> L-Glutamine + 2-Oxoglutarate + NADPH + H+ (R00114, EC 1.4.1.13). Catalysed by glutamate synthase (NADPH) small chain: VU15_04315.
L-Glutamate <=> L-Glutamyl 5-phosphate. ATP + L-Glutamate <=> ADP + L-Glutamyl 5-phosphate (R00239, EC 2.7.2.11). Catalysed by glutamate 5-kinase: VU15_01730.
N-Acetyl-L-glutamate <=> N-Acetyl-L-glutamate 5-phosphate. ATP + N-Acetyl-L-glutamate <=> ADP + N-Acetyl-L-glutamate 5-phosphate (R02649, EC 2.7.2.8). Catalysed by acetylglutamate kinase: VU15_00535.
Uroporphyrinogen I <=> Coproporphyrinogen I. Uroporphyrinogen I <=> Coproporphyrinogen I + 4 CO2 (R04972, EC 4.1.1.37). Catalysed by uroporphyrinogen decarboxylase: VU15_13025.
Coproporphyrinogen III <=> Coproporphyrin III. Coproporphyrinogen III + 3 Oxygen <=> Coproporphyrin III + 3 Hydrogen peroxide (R04178, EC 1.3.3.15). Catalysed by protoporphyrinogen/coproporphyrinogen III oxidase: VU15_08175.
3-Phospho-D-glycerate <=> 3-Phospho-D-glyceroyl phosphate. ATP + 3-Phospho-D-glycerate <=> ADP + 3-Phospho-D-glyceroyl phosphate (R01512, EC 2.7.2.3). Catalysed by phosphoglycerate kinase: pgk (VU15_14260).
3-Phospho-D-glycerate <=> 3-Phosphonooxypyruvate. 3-Phospho-D-glycerate + NAD+ <=> 3-Phosphonooxypyruvate + NADH + H+ (R01513, EC 1.1.1.95). Catalysed by D-3-phosphoglycerate dehydrogenase / 2-oxoglutarate reductase: VU15_08735.
L-Serine <=> Pyruvate. L-Serine <=> Pyruvate + Ammonia (R00220, EC 4.3.1.17). Catalysed by L-serine dehydratase: VU15_05470.
L-Serine <=> O-Phospho-L-serine. O-Phospho-L-serine + H2O <=> L-Serine + Orthophosphate (R00582, EC 3.1.3.3). Catalysed by phosphoserine phosphatase: VU15_09990.
O-Phospho-L-serine <=> 3-Phosphonooxypyruvate. O-Phospho-L-serine + 2-Oxoglutarate <=> 3-Phosphonooxypyruvate + L-Glutamate (R04173, EC 2.6.1.52). Catalysed by phosphoserine aminotransferase: VU15_08730.
L-Cystathionine <=> L-Homocysteine. L-Cystathionine + H2O <=> L-Homocysteine + Ammonia + Pyruvate (R01286, EC 4.4.1.13). Catalysed by cysteine-S-conjugate beta-lyase: VU15_04240, VU15_08965.
2-(2'-Methylthio)ethylmalic acid <=> 3-(2'-Methylthio)ethylmalic acid (R08620, EC 4.2.1.170). Catalysed by 3-isopropylmalate/(R)-2-methylmalate dehydratase large subunit: VU15_15390.
2-Oxo-5-methylthiopentanoic acid <=> Homomethionine. 2-Oxo-5-methylthiopentanoic acid + L-Amino acid <=> Homomethionine + 2-Oxo acid (R08622, EC 2.6.1.-). Catalysed by branched-chain amino acid aminotransferase: VU15_17980.
2-Phospho-D-glycerate <=> Phosphoenolpyruvate. 2-Phospho-D-glycerate <=> Phosphoenolpyruvate + H2O (R00658, EC 4.2.1.11). Catalysed by enolase 1/2/3: eno (VU15_05180).
2-Phospho-D-glycerate <=> 3-Phospho-D-glycerate (R01518, EC 5.4.2.11, 5.4.2.12). Catalysed by 2,3-bisphosphoglycerate-dependent phosphoglycerate mutase: gpmA (VU15_13940); 2,3-bisphosphoglycerate-independent phosphoglycerate mutase: VU15_00795; 2,3-bisphosphoglycerate-independent phosphoglycerate mutase: VU15_02215.
Ammonia <=> L-Glutamine. L-Glutamine + H2O <=> L-Glutamate + Ammonia (R00256, EC 3.5.1.2, 6.3.5.5). Catalysed by glutaminase: VU15_01520; carbamoyl-phosphate synthase large subunit: VU15_11835, VU15_18160; carbamoyl-phosphate synthase small subunit: VU15_11840.
L-Proline <=> (S)-1-Pyrroline-5-carboxylate. L-Proline + NAD+ <=> (S)-1-Pyrroline-5-carboxylate + NADH + H+ (R01248, EC 1.5.1.2). Catalysed by pyrroline-5-carboxylate reductase: VU15_01830.
L-Proline <=> (S)-1-Pyrroline-5-carboxylate. L-Proline + NADP+ <=> (S)-1-Pyrroline-5-carboxylate + NADPH + H+ (R01251, EC 1.5.1.2). Catalysed by pyrroline-5-carboxylate reductase: VU15_01830.
CDP-diacylglycerol <=> Phosphatidylserine. CDP-diacylglycerol + L-Serine <=> CMP + Phosphatidylserine (R01800, EC 2.7.8.8). Catalysed by CDP-diacylglycerol---serine O-phosphatidyltransferase: VU15_02845.
Phosphatidylserine <=> Phosphatidylethanolamine. Phosphatidylserine <=> Phosphatidylethanolamine + CO2 (R02055, EC 4.1.1.65). Catalysed by phosphatidylserine decarboxylase: VU15_02850.
Phosphatidate <=> CDP-diacylglycerol. CTP + Phosphatidate <=> Diphosphate + CDP-diacylglycerol (R01799, EC 2.7.7.41). Catalysed by phosphatidate cytidylyltransferase: VU15_03235, VU15_16075.
Phosphatidate <=> 1-Acyl-sn-glycerol 3-phosphate. Phosphatidate + CoA <=> 1-Acyl-sn-glycerol 3-phosphate + Acyl-CoA (R02241, EC 2.3.1.51). Catalysed by 1-acyl-sn-glycerol-3-phosphate acyltransferase: VU15_13420.
1,2-Diacyl-sn-glycerol <=> Phosphatidate. ATP + 1,2-Diacyl-sn-glycerol <=> ADP + Phosphatidate (R02240, EC 2.7.1.107). Catalysed by diacylglycerol kinase (ATP): VU15_09390.
ADP <=> ATP. ATP + NDP <=> ADP + Nucleoside triphosphate (R00331, EC 2.7.4.6). Catalysed by nucleoside-diphosphate kinase: VU15_17765.
L-Glutamate 5-semialdehyde <=> L-Glutamyl 5-phosphate. L-Glutamate 5-semialdehyde + Orthophosphate + NADP+ <=> L-Glutamyl 5-phosphate + NADPH + H+ (R03313, EC 1.2.1.41). Catalysed by glutamate-5-semialdehyde dehydrogenase: VU15_01725.
N-Acetyl-L-glutamate 5-semialdehyde <=> N-Acetyl-L-glutamate 5-phosphate. N-Acetyl-L-glutamate 5-semialdehyde + Orthophosphate + NADP+ <=> N-Acetyl-L-glutamate 5-phosphate + NADPH + H+ (R03443, EC 1.2.1.38). Catalysed by N-acetyl-gamma-glutamyl-phosphate reductase: VU15_01840.
sn-Glycerol 3-phosphate <=> Glycerone phosphate. sn-Glycerol 3-phosphate + NAD+ <=> Glycerone phosphate + NADH + H+ (R00842, EC 1.1.1.94). Catalysed by glycerol-3-phosphate dehydrogenase (NAD(P)+): VU15_17095.
sn-Glycerol 3-phosphate <=> Glycerone phosphate. sn-Glycerol 3-phosphate + NADP+ <=> Glycerone phosphate + NADPH + H+ (R00844, EC 1.1.1.94). Catalysed by glycerol-3-phosphate dehydrogenase (NAD(P)+): VU15_17095.
D-Ribulose 5-phosphate <=> D-Xylulose 5-phosphate (R01529, EC 5.1.3.1). Catalysed by ribulose-phosphate 3-epimerase: VU15_17450.
2-Polyprenyl-6-methoxy-1,4-benzoquinone <=> 2-Polyprenyl-3-methyl-6-methoxy-1,4-benzoquinone. 2-Polyprenyl-6-methoxy-1,4-benzoquinone + S-Adenosyl-L-methionine <=> 2-Polyprenyl-3-methyl-6-methoxy-1,4-benzoquinone + S-Adenosyl-L-homocysteine (R08774). Catalysed by demethylmenaquinone methyltransferase / 2-methoxy-6-polyprenyl-1,4-benzoquinol methylase: VU15_03890.
D-Fructose 6-phosphate <=> D-Fructose 1,6-bisphosphate. ATP + D-Fructose 6-phosphate <=> ADP + D-Fructose 1,6-bisphosphate (R00756, EC 2.7.1.11). Catalysed by 6-phosphofructokinase 1: VU15_16790; ATP-dependent phosphofructokinase / diphosphate-dependent phosphofructokinase: VU15_00425.
D-Fructose 1,6-bisphosphate <=> Glycerone phosphate + D-Glyceraldehyde 3-phosphate (R01068, EC 4.1.2.13). Catalysed by fructose-bisphosphate aldolase, class II: VU15_14730; fructose-bisphosphate aldolase, class I: VU15_13935.
D-Glyceraldehyde 3-phosphate <=> Glycerone phosphate (R01015, EC 5.3.1.1). Catalysed by triosephosphate isomerase (TIM): VU15_17745.
D-Glyceraldehyde 3-phosphate <=> 3-Phospho-D-glyceroyl phosphate. D-Glyceraldehyde 3-phosphate + Orthophosphate + NAD+ <=> 3-Phospho-D-glyceroyl phosphate + NADH + H+ (R01061, EC 1.2.1.12). Catalysed by glyceraldehyde 3-phosphate dehydrogenase (phosphorylating): VU15_04125.
D-Glyceraldehyde 3-phosphate + D-Fructose 6-phosphate <=> D-Erythrose 4-phosphate + D-Xylulose 5-phosphate. D-Fructose 6-phosphate + D-Glyceraldehyde 3-phosphate <=> D-Erythrose 4-phosphate + D-Xylulose 5-phosphate (R01067, EC 2.2.1.1). Catalysed by transketolase: VU15_06975.
D-Glyceraldehyde 3-phosphate + Sedoheptulose 7-phosphate <=> D-Xylulose 5-phosphate + D-Ribose 5-phosphate. Sedoheptulose 7-phosphate + D-Glyceraldehyde 3-phosphate <=> D-Ribose 5-phosphate + D-Xylulose 5-phosphate (R01641, EC 2.2.1.1). Catalysed by transketolase: VU15_06975.
D-Ribose 5-phosphate <=> 5-Phospho-alpha-D-ribose 1-diphosphate. ATP + D-Ribose 5-phosphate <=> AMP + 5-Phospho-alpha-D-ribose 1-diphosphate (R01049, EC 2.7.6.1). Catalysed by ribose-phosphate pyrophosphokinase: VU15_09685.
D-Ribose 5-phosphate <=> D-Ribulose 5-phosphate (R01056, EC 5.3.1.6). Catalysed by ribose 5-phosphate isomerase A: VU15_16480; ribose 5-phosphate isomerase B: VU15_06970.
D-Glyceraldehyde 3-phosphate + Sedoheptulose 7-phosphate <=> D-Erythrose 4-phosphate + D-Fructose 6-phosphate. Sedoheptulose 7-phosphate + D-Glyceraldehyde 3-phosphate <=> D-Erythrose 4-phosphate + D-Fructose 6-phosphate (R08575, EC 2.2.1.2). Catalysed by transaldolase: VU15_13895.
D-Fructose 6-phosphate <=> D-Fructose 1,6-bisphosphate. Diphosphate + D-Fructose 6-phosphate <=> Orthophosphate + D-Fructose 1,6-bisphosphate (R00764, EC 2.7.1.90). Catalysed by diphosphate-dependent phosphofructokinase: VU15_13190; ATP-dependent phosphofructokinase / diphosphate-dependent phosphofructokinase: VU15_00425.
2-Oxoadipate <=> Glutaryl-CoA. 2-Oxoadipate + CoA + NAD+ <=> Glutaryl-CoA + CO2 + NADH + H+ (R01933, EC 1.2.1.-). Catalysed by dihydrolipoyl dehydrogenase: VU15_06840, VU15_21415; 2-oxoglutarate dehydrogenase E2 component (dihydrolipoamide succinyltransferase): VU15_06850.
Indole <=> L-Tryptophan. L-Serine + Indole <=> L-Tryptophan + H2O (R00674, EC 4.2.1.20). Catalysed by tryptophan synthase alpha chain: VU15_11940; tryptophan synthase beta chain: VU15_11910; tryptophan synthase beta chain: VU15_05365.
meso-2,6-Diaminoheptanedioate <=> L-2-Amino-6-oxoheptanedioate. meso-2,6-Diaminoheptanedioate + NADP+ + H2O <=> L-2-Amino-6-oxoheptanedioate + Ammonia + NADPH + H+ (R02755, EC 1.4.1.16). Catalysed by diaminopimelate dehydrogenase: VU15_16515.
L-Arginine <=> Agmatine. L-Arginine <=> Agmatine + CO2 (R00566, EC 4.1.1.19). Catalysed by arginine decarboxylase: VU15_00530.
Agmatine <=> N1-[(S)-3-amino-3-carboxypropyl]agmatine. N1-[(S)-3-amino-3-carboxypropyl]agmatine + NADP+ + H2O <=> Agmatine + L-Aspartate 4-semialdehyde + NADPH + H+ (R13291, EC 1.5.1.55). Catalysed by carboxyaminopropylagmatine dehydrogenase: VU15_05315.
N1-[(S)-3-amino-3-carboxypropyl]agmatine <=> N1-(3-Aminopropyl)agmatine. N1-[(S)-3-amino-3-carboxypropyl]agmatine <=> N1-(3-Aminopropyl)agmatine + CO2 (R13284, EC 4.1.1.127). Catalysed by carboxyaminopropylagmatine decarboxylase: VU15_10990.
Propanoyl-CoA <=> (S)-Methylmalonyl-CoA. ATP + Propanoyl-CoA + HCO3- <=> ADP + Orthophosphate + (S)-Methylmalonyl-CoA (R01859, EC 6.4.1.3). Catalysed by propionyl-CoA carboxylase beta subunit: VU15_15820.
Isocitrate <=> Oxalosuccinate. Isocitrate + NADP+ <=> Oxalosuccinate + NADPH + H+ (R01899, EC 1.1.1.42). Catalysed by isocitrate dehydrogenase: VU15_16815.
Oxalosuccinate <=> 2-Oxoglutarate. Oxalosuccinate <=> 2-Oxoglutarate + CO2 (R00268, EC 1.1.1.42). Catalysed by isocitrate dehydrogenase: VU15_16815.
(S)-Malate <=> Fumarate. (S)-Malate <=> Fumarate + H2O (R01082, EC 4.2.1.2). Catalysed by fumarate hydratase, class I: VU15_02675.
D-Glucose 1-phosphate <=> alpha-D-Glucose 6-phosphate (R00959, EC 5.4.2.2). Catalysed by phosphoglucomutase: VU15_06195.
alpha-D-Glucose 6-phosphate <=> beta-D-Glucose 6-phosphate (R02739, EC 5.3.1.9). Catalysed by glucose-6-phosphate isomerase: VU15_17100.
beta-D-Glucose 6-phosphate <=> D-Glucono-1,5-lactone 6-phosphate. beta-D-Glucose 6-phosphate + NADP+ <=> D-Glucono-1,5-lactone 6-phosphate + NADPH + H+ (R02736, EC 1.1.1.363, 1.1.1.49). Catalysed by glucose-6-phosphate 1-dehydrogenase: VU15_07890.
D-Glucono-1,5-lactone 6-phosphate <=> 6-Phospho-D-gluconate. D-Glucono-1,5-lactone 6-phosphate + H2O <=> 6-Phospho-D-gluconate (R02035, EC 3.1.1.31). Catalysed by 6-phosphogluconolactonase: VU15_07895; 6-phosphogluconolactonase: VU15_04865.
6-Phospho-D-gluconate <=> D-Ribulose 5-phosphate. 6-Phospho-D-gluconate + NADP+ <=> D-Ribulose 5-phosphate + CO2 + NADPH + H+ (R01528, EC 1.1.1.44). Catalysed by 6-phosphogluconate dehydrogenase: VU15_07885.
6-Phospho-D-gluconate <=> D-Ribulose 5-phosphate. 6-Phospho-D-gluconate + NAD+ <=> D-Ribulose 5-phosphate + CO2 + NADH + H+ (R10221, EC 1.1.1.343). Catalysed by 6-phosphogluconate dehydrogenase: VU15_07885.
beta-D-Glucose 6-phosphate <=> D-Glucono-1,5-lactone 6-phosphate. beta-D-Glucose 6-phosphate + NAD+ <=> D-Glucono-1,5-lactone 6-phosphate + NADH + H+ (R10907, EC 1.1.1.363). Catalysed by glucose-6-phosphate 1-dehydrogenase: VU15_07890.
alpha-D-Glucose 6-phosphate <=> beta-D-Fructose 6-phosphate (R02740, EC 5.3.1.9). Catalysed by glucose-6-phosphate isomerase: VU15_17100.
alpha-D-Glucose 6-phosphate <=> D-Fructose 6-phosphate (R13199, EC 5.3.1.9). Catalysed by glucose-6-phosphate isomerase: VU15_17100.
D-Glucose 1-phosphate <=> D-Glucose 6-phosphate (R08639, EC 5.4.2.2). Catalysed by phosphoglucomutase: VU15_06195.
D-Glucose 6-phosphate <=> D-Glucose. ATP + D-Glucose <=> ADP + D-Glucose 6-phosphate (R00299, EC 2.7.1.1, 2.7.1.2). Catalysed by hexokinase: VU15_10950; glucokinase: VU15_01980, VU15_07450.
D-Glucose 6-phosphate <=> D-Fructose 6-phosphate (R00771, EC 5.3.1.9). Catalysed by glucose-6-phosphate isomerase: VU15_17100.
1D-myo-Inositol 3-phosphate <=> myo-Inositol. 1D-myo-Inositol 3-phosphate + H2O <=> myo-Inositol + Orthophosphate (R01187, EC 3.1.3.25). Catalysed by myo-inositol-1(or 4)-monophosphatase: VU15_20335.
Starch <=> D-Glucose 1-phosphate. Starch + Orthophosphate <=> Amylose + D-Glucose 1-phosphate (R02111, EC 2.4.1.1). Catalysed by glycogen phosphorylase: VU15_12240; 4-alpha-glucanotransferase: VU15_17190; pullulanase: VU15_13985.
Starch <=> Maltose + Dextrin. Starch <=> Dextrin + Maltose (R02112, EC 3.2.1.1). Catalysed by alpha-amylase: VU15_13725; alpha-amylase: VU15_04290.
Maltodextrin <=> Maltose. Maltodextrin + H2O <=> Maltose (R11262, EC 3.2.1.1). Catalysed by alpha-amylase: VU15_13725; alpha-amylase: VU15_04290.
L-Homoserine <=> O-Succinyl-L-homoserine. Succinyl-CoA + L-Homoserine <=> CoA + O-Succinyl-L-homoserine (R01777, EC 2.3.1.46). Catalysed by homoserine O-succinyltransferase/O-acetyltransferase: VU15_02165.
Succinate <=> Succinyl-CoA. ATP + Succinate + CoA <=> ADP + Orthophosphate + Succinyl-CoA (R00405, EC 6.2.1.5). Catalysed by succinyl-CoA synthetase alpha subunit: VU15_09785; succinyl-CoA synthetase beta subunit: sucC (VU15_09790).
Succinate <=> Fumarate. Quinone + Succinate <=> Hydroquinone + Fumarate (R02164, EC 1.3.5.1). Catalysed by succinate dehydrogenase flavoprotein subunit: sdhA (VU15_21130); succinate dehydrogenase iron-sulfur subunit: VU15_21135; succinate dehydrogenase cytochrome b subunit: VU15_21125.
L-Threonine <=> Glycine. L-Threonine <=> Glycine + Acetaldehyde (R00751, EC 4.1.2.48). Catalysed by threonine aldolase: VU15_15115.
Penicillin <=> Penicilloic acid. Penicillin + H2O <=> Penicilloic acid (R06363, EC 3.5.2.6). Catalysed by beta-lactamase class A: VU15_05400.
Aminofructose 6-phosphate <=> Iminoerythrose 4-phosphate. Aminofructose 6-phosphate + D-Ribose 5-phosphate <=> Iminoerythrose 4-phosphate + Sedoheptulose 7-phosphate (R06590, EC 2.2.1.1). Catalysed by transketolase: VU15_06975.
AMP <=> ADP. ATP + AMP <=> 2 ADP (R00127, EC 2.7.4.3). Catalysed by adenylate kinase: VU15_04835.
IMP <=> 1-(5'-Phosphoribosyl)-5-formamido-4-imidazolecarboxamide. IMP + H2O <=> 1-(5'-Phosphoribosyl)-5-formamido-4-imidazolecarboxamide (R01127, EC 3.5.4.10). Catalysed by phosphoribosylaminoimidazolecarboxamide formyltransferase / IMP cyclohydrolase: VU15_11985, VU15_18840.
IMP <=> Xanthosine 5'-phosphate. IMP + NAD+ + H2O <=> Xanthosine 5'-phosphate + NADH + H+ (R01130, EC 1.1.1.205). Catalysed by IMP dehydrogenase: VU15_15835, VU15_18360.
Xanthosine 5'-phosphate <=> Xanthine. Xanthosine 5'-phosphate + Diphosphate <=> Xanthine + 5-Phospho-alpha-D-ribose 1-diphosphate (R02142, EC 2.4.2.22, 2.4.2.8). Catalysed by hypoxanthine phosphoribosyltransferase: VU15_04830; xanthine phosphoribosyltransferase: VU15_07170.
Xanthosine 5'-phosphate <=> Xanthosine. Xanthosine 5'-phosphate + H2O <=> Xanthosine + Orthophosphate (R02719, EC 3.1.3.5). Catalysed by 5'-nucleotidase: VU15_01995; 5'/3'-nucleotidase: VU15_03220.
Xanthosine <=> Xanthine. Xanthosine + Orthophosphate <=> Xanthine + alpha-D-Ribose 1-phosphate (R02297, EC 2.4.2.1). Catalysed by purine-nucleoside phosphorylase: VU15_15455.
L-Asparagine <=> L-Aspartate. ATP + L-Aspartate + Ammonia <=> AMP + Diphosphate + L-Asparagine (R00483, EC 6.3.1.1). Catalysed by aspartate--ammonia ligase: VU15_17120.
L-Asparagine <=> L-Aspartate. L-Asparagine + H2O <=> L-Aspartate + Ammonia (R00485, EC 3.5.1.1). Catalysed by L-asparaginase: VU15_02205, VU15_11945, ansB (VU15_19455).
Sulfate <=> Adenylyl sulfate. ATP + Sulfate <=> Diphosphate + Adenylyl sulfate (R00529, EC 2.7.7.4). Catalysed by sulfate adenylyltransferase subunit 1: VU15_07060; sulfate adenylyltransferase subunit 2: VU15_07055.
L-Asparagine <=> L-Aspartate. ATP + L-Aspartate + L-Glutamine + H2O <=> AMP + Diphosphate + L-Asparagine + L-Glutamate (R00578, EC 6.3.5.4). Catalysed by asparagine synthase (glutamine-hydrolysing): asnB (VU15_11855).
N-Acetylornithine <=> L-Ornithine. N-Acetylornithine + H2O <=> Acetate + L-Ornithine (R00669, EC 3.5.1.16). Catalysed by acetylornithine deacetylase: VU15_01160.
Ethanol <=> Acetaldehyde. Ethanol + NADP+ <=> Acetaldehyde + NADPH + H+ (R00746, EC 1.1.1.2). Catalysed by alcohol dehydrogenase (NADP+): VU15_19960.
5-Phosphoribosylamine <=> 5-Phospho-alpha-D-ribose 1-diphosphate. 5-Phosphoribosylamine + Diphosphate + L-Glutamate <=> L-Glutamine + 5-Phospho-alpha-D-ribose 1-diphosphate + H2O (R01072, EC 2.4.2.14). Catalysed by amidophosphoribosyltransferase: VU15_05605, VU15_11845.
L-Leucine <=> 4-Methyl-2-oxopentanoate. L-Leucine + 2-Oxoglutarate <=> 4-Methyl-2-oxopentanoate + L-Glutamate (R01090, EC 2.6.1.42). Catalysed by branched-chain amino acid aminotransferase: VU15_17980.
alpha-D-Glucose <=> beta-D-Glucose (R01602, EC 5.1.3.3). Catalysed by aldose 1-epimerase: VU15_01075, VU15_06990, VU15_20315.
beta-D-Glucose <=> beta-D-Glucose 6-phosphate. ATP + beta-D-Glucose <=> ADP + beta-D-Glucose 6-phosphate (R01600, EC 2.7.1.1, 2.7.1.2). Catalysed by hexokinase: VU15_10950; glucokinase: VU15_01980, VU15_07450.
alpha-D-Glucose <=> alpha-D-Glucose 6-phosphate. ATP + alpha-D-Glucose <=> ADP + alpha-D-Glucose 6-phosphate (R01786, EC 2.7.1.1, 2.7.1.2). Catalysed by hexokinase: VU15_10950; glucokinase: VU15_01980, VU15_07450.
N-Acetylornithine <=> N-Acetyl-L-glutamate 5-semialdehyde. N-Acetylornithine + 2-Oxoglutarate <=> N-Acetyl-L-glutamate 5-semialdehyde + L-Glutamate (R02283, EC 2.6.1.11). Catalysed by acetylornithine/N-succinyldiaminopimelate aminotransferase: VU15_01835.
Prunasin <=> Mandelonitrile. Prunasin + H2O <=> Mandelonitrile + D-Glucose (R02558, EC 3.2.1.21). Catalysed by beta-glucosidase: VU15_00975, VU15_01260, VU15_03505, VU15_03545, VU15_03990, VU15_13020, VU15_17150, VU15_20240.
Prunasin <=> Amygdalin. Prunasin + D-Glucose <=> Amygdalin + H2O (R02985, EC 3.2.1.21). Catalysed by beta-glucosidase: VU15_00975, VU15_01260, VU15_03505, VU15_03545, VU15_03990, VU15_13020, VU15_17150, VU15_20240.
5-Phosphoribosylamine <=> 5'-Phosphoribosylglycinamide. ATP + 5-Phosphoribosylamine + Glycine <=> ADP + Orthophosphate + 5'-Phosphoribosylglycinamide (R04144, EC 6.3.4.13). Catalysed by phosphoribosylamine---glycine ligase: VU15_00045.
5'-Phosphoribosylglycinamide <=> 5'-Phosphoribosyl-N-formylglycinamide. 10-Formyltetrahydrofolate + 5'-Phosphoribosylglycinamide <=> Tetrahydrofolate + 5'-Phosphoribosyl-N-formylglycinamide (R04325, EC 2.1.2.2). Catalysed by phosphoribosylglycinamide formyltransferase 1: VU15_00445.
5'-Phosphoribosyl-N-formylglycinamide <=> 2-(Formamido)-N1-(5'-phosphoribosyl)acetamidine. ATP + 5'-Phosphoribosyl-N-formylglycinamide + L-Glutamine + H2O <=> ADP + Orthophosphate + 2-(Formamido)-N1-(5'-phosphoribosyl)acetamidine + L-Glutamate (R04463, EC 6.3.5.3). Catalysed by phosphoribosylformylglycinamidine synthase: VU15_14810.
2-(Formamido)-N1-(5'-phosphoribosyl)acetamidine <=> Aminoimidazole ribotide. ATP + 2-(Formamido)-N1-(5'-phosphoribosyl)acetamidine <=> ADP + Orthophosphate + Aminoimidazole ribotide (R04208, EC 6.3.3.1). Catalysed by phosphoribosylformylglycinamidine cyclo-ligase: VU15_03865.
5-Carboxyamino-1-(5-phospho-D-ribosyl)imidazole <=> 1-(5-Phospho-D-ribosyl)-5-amino-4-imidazolecarboxylate (R07405, EC 5.4.99.18). Catalysed by 5-(carboxyamino)imidazole ribonucleotide mutase: VU15_20205.
1-(5-Phospho-D-ribosyl)-5-amino-4-imidazolecarboxylate <=> 1-(5'-Phosphoribosyl)-5-amino-4-(N-succinocarboxamide)-imidazole. ATP + 1-(5-Phospho-D-ribosyl)-5-amino-4-imidazolecarboxylate + L-Aspartate <=> ADP + Orthophosphate + 1-(5'-Phosphoribosyl)-5-amino-4-(N-succinocarboxamide)-imidazole (R04591, EC 6.3.2.6). Catalysed by phosphoribosylaminoimidazole-succinocarboxamide synthase: VU15_03895.
1-(5'-Phosphoribosyl)-5-amino-4-(N-succinocarboxamide)-imidazole <=> 1-(5'-Phosphoribosyl)-5-amino-4-imidazolecarboxamide. 1-(5'-Phosphoribosyl)-5-amino-4-(N-succinocarboxamide)-imidazole <=> Fumarate + 1-(5'-Phosphoribosyl)-5-amino-4-imidazolecarboxamide (R04559, EC 4.3.2.2). Catalysed by adenylosuccinate lyase: VU15_18070.
1-(5'-Phosphoribosyl)-5-amino-4-imidazolecarboxamide <=> 1-(5'-Phosphoribosyl)-5-formamido-4-imidazolecarboxamide. 10-Formyltetrahydrofolate + 1-(5'-Phosphoribosyl)-5-amino-4-imidazolecarboxamide <=> Tetrahydrofolate + 1-(5'-Phosphoribosyl)-5-formamido-4-imidazolecarboxamide (R04560, EC 2.1.2.3). Catalysed by phosphoribosylaminoimidazolecarboxamide formyltransferase / IMP cyclohydrolase: VU15_11985, VU15_18840.
5'-Phosphoribosylglycinamide <=> 5'-Phosphoribosyl-N-formylglycinamide. Formate + ATP + 5'-Phosphoribosylglycinamide <=> ADP + Orthophosphate + 5'-Phosphoribosyl-N-formylglycinamide (R06974, EC 6.3.1.21). Catalysed by phosphoribosylglycinamide formyltransferase 2: purT (VU15_09410).
2-Octaprenyl-6-methoxy-1,4-benzoquinone <=> 2-Octaprenyl-3-methyl-6-methoxy-1,4-benzoquinone. 2-Octaprenyl-6-methoxy-1,4-benzoquinone + S-Adenosyl-L-methionine <=> 2-Octaprenyl-3-methyl-6-methoxy-1,4-benzoquinone + S-Adenosyl-L-homocysteine (R04990). Catalysed by demethylmenaquinone methyltransferase / 2-methoxy-6-polyprenyl-1,4-benzoquinol methylase: VU15_03890.
D-Fructose <=> D-Fructose 6-phosphate. ATP + D-Fructose <=> ADP + D-Fructose 6-phosphate (R00760, EC 2.7.1.1, 2.7.1.4). Catalysed by hexokinase: VU15_10950; fructokinase: VU15_00215.
Sucrose <=> D-Fructose. Sucrose + H2O <=> D-Fructose + D-Glucose (R00801, EC 3.2.1.20). Catalysed by alpha-glucosidase: VU15_05700, VU15_05805, VU15_15640, VU15_17935.
(S)-3-Methyl-2-oxopentanoic acid + Enzyme N6-(lipoyl)lysine <=> [Dihydrolipoyllysine-residue (2-methylpropanoyl)transferase] S-(2-methylbutanoyl)dihydrolipoyllysine + CO2 (R04225, EC 1.2.4.4). Catalysed by 2-oxoisovalerate dehydrogenase E1 component: VU15_06855.
Enzyme N6-(dihydrolipoyl)lysine + NAD+ <=> Enzyme N6-(lipoyl)lysine + NADH + H+ (R07618, EC 1.8.1.4). Catalysed by dihydrolipoyl dehydrogenase: VU15_06840, VU15_21415.

## Other genes on the map
VU15_11365: pyruvate phosphate dikinase [K01006; EC 2.7.9.1]
VU15_10495: acyltransferase [K12251; EC 3.5.1.53]

## Modules complete in this genome
Lysine biosynthesis, DAP aminotransferase pathway, aspartate => lysine (M00527)
Valine/isoleucine biosynthesis, pyruvate => valine / 2-oxobutanoate => isoleucine (M00019)
Cysteine biosynthesis, serine => cysteine (M00021)
Tryptophan biosynthesis, chorismate => tryptophan (M00023)
Histidine biosynthesis, PRPP => histidine (M00026)
Pantothenate biosynthesis, valine/L-aspartate => pantothenate (M00119)
dTDP-L-Rha biosynthesis, Glc-1P => dTDP-L-Rha (M00793)
